A KEGG organism pathway
Organism: Chlamydia trachomatis D/SotonD1 (Prokaryotes > Bacteria > Chlamydiota > Chlamydia)
Genes are placed on KEGG's reference pathway by orthology. The organism may not use every step.
Only part of this genome's gene assignments is listed here.

Genes
- SOTOND1_00902: polynucleotide phosphorylase/polyadenylase [K00962; EC 2.7.7.8]
- SOTOND1_00534: Holliday junction resolvase [K01159; EC 3.1.21.10]
- SOTOND1_00529: replicative DNA helicase [K02314; EC 5.6.2.3]
- SOTOND1_p3: putative helicase, DnaB family [K02314; EC 5.6.2.3]
- SOTOND1_00847: DNA primase [K02316; EC 2.7.7.101]
- SOTOND1_00580: DNA polymerase III subunit alpha [K02337; EC 2.7.7.7]
- SOTOND1_00079: DNA polymerase III subunit beta [K02338; EC 2.7.7.7]
- SOTOND1_00050: hypothetical protein [K02340; EC 2.7.7.7]
- SOTOND1_00271: DNA polymerase III subunit epsilon [K02342; EC 2.7.7.7]
- SOTOND1_00570: DNA polymerase III subunit epsilon [K02342; EC 2.7.7.7]
- SOTOND1_00193: DNA polymerase III subunit delta' [K02343; EC 2.7.7.7]
- SOTOND1_00352: DNA polymerase III subunits gamma and tau [K02343; EC 2.7.7.7]
- SOTOND1_00043: Holliday junction DNA helicase RuvB [K03551; EC 5.6.2.4]
- SOTOND1_00035: exonuclease V subunit alpha [K03581; EC 3.1.11.5]
- SOTOND1_00692: exonuclease V subunit alpha [K03581; EC 3.1.11.5]
- SOTOND1_00679: exonuclease V subunit beta [K03582; EC 3.1.11.5]
- SOTOND1_00680: Exonuclease V gamma subunit [K03583; EC 3.1.11.5]
- SOTOND1_00646: DNA-dependent helicase II [K03657; EC 5.6.2.4]
- SOTOND1_00833: primosome assembly protein PriA [K04066; EC 5.6.2.4]
- SOTOND1_00474: ssDNA exonuclease RecJ [K07462; EC 3.1.-.-]

The pathway described above: Homologous recombination - Chlamydia trachomatis D/SotonD1
KEGG pathway ctrd03440
Class: Genetic Information Processing > Replication and repair
